Tryptophan metabolism in Cutibacterium acnes J139
Subsystem of AGORA2 Cutibacterium acnes J139, a genome-scale metabolic model of Cutibacterium acnes J139, version 2.01. It holds 10 reactions and 13 genes.

reaction | equation | compartment | EC | gene rule | PMID
2-Aminomuconate Reductase | 2-aminomuconate(2-) + H2O + H+ + NADPH => 2-oxoadipate(2-) + NADP+ + Ammonium | cytosol | 1.5.1.- | WP_002514082.1 | -
5-(2-Formylethyl)-4,6-dihydroxypicolinate: NADP+ Oxidoreductase | 5-(beta-Formylethyl)-4,6-dihydroxypicolinate + H2O + NADP+ <=> 5-(beta-Carboxyethyl)-4,6-dihydroxypicolinate + 2 H+ + NADPH | cytosol | - | WP_002513042.1 or HMPREF9206_RS08555 | -
5-(2-Formylethyl)-4,6-dihydroxypicolinate: NAD+ Oxidoreductase | 5-(beta-Formylethyl)-4,6-dihydroxypicolinate + H2O + NAD+ <=> 5-(beta-Carboxyethyl)-4,6-dihydroxypicolinate + 2 H+ + NADH | cytosol | - | HMPREF9206_RS08555 or WP_002513042.1 | -
Catalase | 2 3-hydroxyanthranilate + 4 O2 => Cinnavalininate + 2 Hydrogen peroxide + 4 H+ + 2 superoxide | cytosol | 1.11.1.6 | HMPREF9206_RS09570 or WP_002512810.1 | -
phosphoribosylanthranilate isomerase | N-(5-Phospho-D-ribosyl)anthranilate <=> 1-(2-Carboxyphenylamino)-1-deoxy-D-ribulose 5-phosphate | cytosol | 5.3.1.24 | 679194.3.841_7.peg | -
indole-3-glycerol-phosphate synthase | 1-(2-Carboxyphenylamino)-1-deoxy-D-ribulose 5-phosphate + H+ => C-(3-Indolyl)-glycerol 3-phosphate + CO2 + H2O | cytosol | 4.1.1.48 | 679194.3.864_9.peg | -
tryptophan synthase (indoleglycerol phosphate) | C-(3-Indolyl)-glycerol 3-phosphate + L-serine => Glyceraldehyde 3-phosphate + H2O + L-tryptophan | cytosol | 4.2.1.20 | 679194.3.862_10.peg or 679194.3.863_11.peg | -
(1S,2R)-1-C-(indol-3-yl)glycerol 3-phosphate | C-(3-Indolyl)-glycerol 3-phosphate <=> Glyceraldehyde 3-phosphate + Indole | cytosol | 4.2.1.20 | (HMPREF9206_RS06170 and HMPREF9206_RS06175) or HMPREF9206_RS08625 | -
tryptophan synthase (indole) | Indole + L-serine => H2O + L-tryptophan | cytosol | 4.2.1.122, 4.2.1.20 | (HMPREF9206_RS06170 and HMPREF9206_RS06175) or HMPREF9206_RS08625 | -
Tryptophanase (L-tryptophan) irreversible | H2O + L-tryptophan => Indole + Ammonium + Pyruvate | cytosol | - | HMPREF9206_RS05870 | -

Genes: WP_002514082.1, WP_002513042.1, HMPREF9206_RS08555, HMPREF9206_RS09570, WP_002512810.1, 679194.3.864_9.peg, 679194.3.841_7.peg, HMPREF9206_RS05870, 679194.3.862_10.peg, 679194.3.863_11.peg, HMPREF9206_RS06170, HMPREF9206_RS06175, HMPREF9206_RS08625